One subsystem of AGORA2 Staphylococcus aureus M0978, a genome-scale metabolic model of Staphylococcus aureus M0978, version 2.01: 11 reactions and 12 genes.

1. adenylsuccinate lyase, EC 4.3.2.2
   N6-(1,2-Dicarboxyethyl)-AMP <=> AMP + Fumarate  (cytosol)
   Genes: WUO_RS11815

2. adenylosuccinate lyase, EC 4.3.2.2
   (S)-2-[5-Amino-1-(5-phospho-D-ribosyl)imidazole-4-carboxamido]succinate <=> 5-Amino-1-(5-Phospho-D-ribosyl)imidazole-4-carboxamide + Fumarate  (cytosol)
   Genes: WUO_RS11815

3. Phosphoribosylaminoimidazolecarboxamide Formyltransferase, EC 2.1.2.3
   10-Formyltetrahydrofolate + 5-Amino-1-(5-Phospho-D-ribosyl)imidazole-4-carboxamide <=> 5-Formamido-1-(5-phospho-D-ribosyl)imidazole-4-carboxamide + 5,6,7,8-Tetrahydrofolate  (cytosol)
   Genes: 1169257.3.612_12.peg

4. IMP Cyclohydrolase, EC 2.1.2.3, 3.5.4.10
   H2O + IMP <=> 5-Formamido-1-(5-phospho-D-ribosyl)imidazole-4-carboxamide  (cytosol)
   Genes: 1169257.3.612_12.peg

5. Glutamine Phosphoribosyldiphosphate Amidotransferase, EC 2.4.2.14
   L-glutamine + H2O + 5-Phospho-alpha-D-ribose 1-diphosphate => L-glutamate + Diphosphate + 5-Phospho-beta-D-ribosylamine  (cytosol)
   Genes: 1169257.3.609.peg

6. phosphoribosylglycinamide synthetase, EC 6.3.4.13
   ATP + Glycine + 5-Phospho-beta-D-ribosylamine => ADP + N1-(5-Phospho-D-ribosyl)glycinamide + H+ + phosphate  (cytosol)
   Genes: 1169257.3.613.peg

7. phosphoribosylglycinamide formyltransferase, irreversible, EC 2.1.2.2
   10-Formyltetrahydrofolate + N1-(5-Phospho-D-ribosyl)glycinamide => N2-Formyl-N1-(5-phospho-D-ribosyl)glycinamide + H+ + 5,6,7,8-Tetrahydrofolate  (cytosol)
   Genes: 1169257.3.611_3.peg

8. Phosphoribosylformylglycinamidine Synthase, EC 6.3.5.3
   ATP + N2-Formyl-N1-(5-phospho-D-ribosyl)glycinamide + L-glutamine + H2O => ADP + 2-(Formamido)-N1-(5-phospho-D-ribosyl)acetamidine + L-glutamate + H+ + phosphate  (cytosol)
   Genes: 1169257.3.606_7.peg or 1169257.3.607_6.peg or 1169257.3.608_5.peg

9. phosphoribosylaminoimidazole synthase, EC 6.3.3.1
   ATP + 2-(Formamido)-N1-(5-phospho-D-ribosyl)acetamidine => ADP + 5-amino-1-(5-phospho-D-ribosyl)imidazole + 2 H+ + phosphate  (cytosol)
   Genes: 1169257.3.610_8.peg

10. Phosphoribosylaminoimidazole carboxylase, EC 4.1.1.21
   5-amino-1-(5-phospho-D-ribosyl)imidazole + ATP + Bicarbonate => 5-amino-1-(5-phospho-D-ribosyl)imidazole-4-carboxylate + ADP + H+ + phosphate  (cytosol)
   Genes: 1169257.3.603_22.peg or 1169257.3.604_15.peg

11. phosphoribosylaminoimidazolesuccinocarboxamide synthase, EC 6.3.2.6
   5-amino-1-(5-phospho-D-ribosyl)imidazole-4-carboxylate + L-aspartate + ATP => (S)-2-[5-Amino-1-(5-phospho-D-ribosyl)imidazole-4-carboxamido]succinate + ADP + H+ + phosphate  (cytosol)
   Genes: 1169257.3.605_10.peg

Genes: WUO_RS11815, 1169257.3.612_12.peg, 1169257.3.603_22.peg, 1169257.3.604_15.peg, 1169257.3.611_3.peg, 1169257.3.609.peg, 1169257.3.613.peg, 1169257.3.610_8.peg, 1169257.3.605_10.peg, 1169257.3.606_7.peg, 1169257.3.607_6.peg, 1169257.3.608_5.peg

Subsystem: Purine synthesis